One subsystem of S1SBMLmodel (MolecularBioinformatics/NAD-GSMM), a genome-scale metabolic model of Homo sapiens: 3 reactions and 4 genes.

reaction | equation | compartment | EC | gene rule | PMID
HOXG Heme + 3 NADPH + 3 Oxygen --> Globin + Biliverdin + CO + Fe2+ + 3 NADP + 3 H2O | 5 H + 3 NADPH + 3 Oxygen + Heme → Biliverdin + CO + Fe2 + 3 H2O + 3 NADP | unknownCompartment1 | 1.14.99.3 | HMOX1 or HMOX2 | -
BILIRED Biliverdin + NADPH + H+ --> Bilirubin + NADP+ | Biliverdin + H + NADPH → Bilirubin + NADP | unknownCompartment1 | 1.3.1.24 | BLVRB | -
BILIRED2 MitoCore Biliverdin + NADH + H+ --> Bilirubin + NAD+ | Biliverdin + H + NADH → Bilirubin + NAD | unknownCompartment1 | 1.3.1.24 | BLVRA | -

Genes: HMOX1, HMOX2, BLVRB, BLVRA

Subsystem: Haem Degradation